One subsystem of AGORA2 Cutibacterium acnes HL087PA2, a genome-scale metabolic model of Cutibacterium acnes HL087PA2, version 2.01: 6 reactions and 5 genes.

1. 2-Hydroxy-3-oxoadipate glyoxylate-lyase (carboxylating)
   2-Hydroxy-3-oxoadipate + CO2 ⇌ 2-Oxoglutarate + glyoxylate + H+  (cytosol)
   Genes: HMPREF9580_RS05865

2. Glyoxylate Oxidase
   glyoxylate + H2O + NAD+ → 2 H+ + NADH + oxalate(2-)  (cytosol)
   Genes: WP_002516030.1
   MetaNetX MNXR100304

3. Glycerate Kinase, EC 2.7.1.165, 2.7.1.31
   ATP + D-glycerate → D-Glycerate 2-phosphate + ADP + H+  (cytosol)
   Genes: HMPREF9580_RS04265 or WP_002524933.1
   KEGG R08572; MetaNetX MNXR100329

4. Ketohexokinase (D-Xylulose), EC 2.7.1.5
   ATP + D-xylulose → ADP + H+ + D-Xylulose 1-phosphate  (cytosol)
   KEGG R01902; MetaNetX MNXR100937

5. D-Fructose 1-Phosphate D-Glyceraldehyde-3-Phosphate-Lyase, EC 4.1.2.19
   D-Xylulose 1-phosphate ⇌ Dihydroxyacetone phosphate + glycolaldehyde  (cytosol)
   KEGG R01785; MetaNetX MNXR99462

6. Phosphoglycolate Phosphatase, EC 3.1.3.18
   2-phosphonatoglycolate(3-) + H2O → glycolate + phosphate  (cytosol)
   Genes: HMPREF9580_RS03195
   MetaNetX MNXR4193

Genes: HMPREF9580_RS05865, WP_002516030.1, HMPREF9580_RS04265, WP_002524933.1, HMPREF9580_RS03195

Subsystem: Glyoxylate and dicarboxylate metabolism